AGORA2 Salmonella enterica subsp enterica serovar Newport str SL317: Vitamin B12 metabolism
Organism: Salmonella enterica subsp enterica serovar Newport str SL317
36 reactions and 31 genes.

- ATP + Cobinamide + H+ <-> Adenosyl cobinamide + triphosphate(5-) in the cytosol. Cobinamide adenyltransferase (EC 2.5.1.17), encoded by SNSL317_RS09535.
- Adenosyl cobinamide + ATP -> Adenosyl cobinamide phosphate + ADP + H+ in the cytosol. Adenosyl cobinamide kinase (EC 2.7.1.156), encoded by SNSL317_RS23345 or (WP_000951817.1 or SNSL317_RS15675).
- Adenosyl cobinamide phosphate + GTP + H+ -> Adenosine-GDP-cobinamide + Diphosphate in the cytosol. Adenosyl cobinamide phosphate guanyltransferase (EC 2.7.1.156), encoded by 454168.5.3371_35.peg.
- Adenosine-GDP-cobinamide + N1-(alpha-D-ribosyl)-5,6-dimethylbenzimidazole -> Adenosylcobalamin + GMP + H+ in the cytosol. Adenosylcobalamin 5-phosphate synthase (EC 3.1.3.73), encoded by 454168.5.3372_37.peg.
- Adenosyl cobinamide + GTP -> Adenosyl cobinamide phosphate + GDP + H+ in the cytosol. Adenosyl cobinamide kinase (GTP) (EC 2.7.1.156), encoded by SNSL317_RS23345 or (SNSL317_RS15675 or WP_000951817.1).
- 2 Cob(I)alamin + H+ + NAD+ <-> 2 Cob(II)alamin + NADH in the cytosol. NADH cobIIalamin oxidoreductase (EC 1.16.1.4), encoded by SNSL317_RS23175.
- S-Adenosyl-L-methionine + cobalt-precorrin 3 -> S-Adenosyl-L-homocysteine + cobalt-precorrin 4 in the cytosol. precorrin-3B C17-methyltransferase (EC 2.1.1.131), encoded by 454168.5.3361_9.peg or 454168.5.3362_9_24.peg.
- S-Adenosyl-L-methionine + Precorrin 1 <-> S-Adenosyl-L-homocysteine + dihydrosirohydrochlorin in the cytosol. S adenosyl L methionine precorrin 1 C methyltransferase, encoded by SNSL317_RS19135.
- S-Adenosyl-L-methionine + Uroporphyrinogen III <-> S-Adenosyl-L-homocysteine + H+ + Precorrin 1 in the cytosol. S adenosyl L methionine uroporphyrinogen III C methyltransferase, encoded by SNSL317_RS19135.
- S-Adenosyl-L-methionine + dihydrosirohydrochlorin -> S-Adenosyl-L-homocysteine + H+ + Precorrin 3 A in the cytosol. precorrin-2 C20-methyltransferase (EC 2.1.1.130), encoded by 454168.5.3365.peg.
- dihydrosirohydrochlorin + NAD+ -> H+ + NADH + sirohydrochlorin in the cytosol. sirohydrochlorin dehydrogenase (NAD) (EC 1.3.1.76, 2.1.1.107), encoded by 454168.5.2432_1_2.peg or 454168.5.2432_1_2.peg.
- Co2+ + sirohydrochlorin -> cobalt-precorrin 2 + H+ in the cytosol. sirohydrochlorin cobaltochelatase, irreversible (EC 4.99.1.3), encoded by 454168.5.3364_3.peg.
- Fe2+ + sirohydrochlorin -> 3 H+ + Siroheme in the cytosol. sirohydrochlorin ferrochelatase (EC 2.1.1.107, 1.3.1.76, 4.99.1.4), encoded by SNSL317_RS23310 or SNSL317_RS19135.
- S-Adenosyl-L-methionine + cobalt-precorrin 4 -> S-Adenosyl-L-homocysteine + cobalt-precorrin 5 + H+ in the cytosol. precorrin-4 C11-methyltransferase (EC 2.1.1.133), no gene assigned.
- S-Adenosyl-L-methionine + cobalt-precorrin 5 + H2O -> Acetaldehyde + S-Adenosyl-L-homocysteine + cobalt-precorrin 6 + H+ in the cytosol. precorrin-5 C1-methyltransferase (EC 2.1.1.-), no gene assigned.
- cobalt-precorrin 6 + H+ + NADPH -> cobalt-dihydro-precorrin 6 + NADP+ in the cytosol. precorrin-6A reductase (EC 1.3.1.54), encoded by 454168.5.3363_15.peg.
- 2 S-Adenosyl-L-methionine + cobalt-dihydro-precorrin 6 -> 2 S-Adenosyl-L-homocysteine + CO2 + cobalt-precorrin 8 + H+ in the cytosol. precorrin-6Y C5,15-methyltransferase (decarboxylating) (EC 2.1.1.132), encoded by 454168.5.3358_21.peg.
- cobalt-precorrin 8 <-> Cobyrinate in the cytosol. precorrin-8X methylmutase (EC 5.4.1.2), encoded by 454168.5.3356_24.peg or 454168.5.3362_9_24.peg.
- 2 ATP + Cobyrinate + 2 L-glutamine + H2O -> 2 ADP + Cob(II)yrinate a,c diamide + 2 L-glutamate + H+ + Diphosphate in the cytosol. Cob(II)yrinate a,c-diamide synthase (glutamine-hydrolysing) (EC 6.3.1.-), encoded by 454168.5.3354_27.peg.
- 2 Cob(II)yrinate a,c diamide + NADH -> 2 Cob(I)yrinate a,c diamide + H+ + NAD+ in the cytosol. cob(II)yrinic acid a,c-diamide reductase (EC 1.16.8.1), no gene assigned.
- ATP + Cob(I)yrinate a,c diamide + H+ -> Adenosyl cobyrinate diamide + triphosphate(5-) in the cytosol. cob(I)yrinic acid a,c-diamide adenosyltransferase (EC 2.5.1.17), encoded by 454168.5.323_31.peg or 454168.5.3339_31.peg or 454168.5.3759_31.peg.
- Adenosyl cobyrinate diamide + 4 ATP + 4 L-glutamine + 4 H2O -> adenosyl-cobyric acid + 4 ADP + 4 L-glutamate + 4 H+ + 4 phosphate in the cytosol. adenosylcobyric acid synthase (glutamine-hydrolysing) (EC 6.3.5.10), encoded by 454168.5.3370.peg.
- adenosyl-cobyric acid + 1-Aminopropan-2-ol + ATP -> Adenosyl cobinamide + ADP + H+ + phosphate in the cytosol. adenosylcobinamide-phosphate synthase (EC 6.3.1.10), encoded by 454168.5.3371_35.peg or 454168.5.4068.peg.
- adenosyl-cobyric acid + D-1-Aminopropan-2-ol O-phosphate + ATP -> Adenosyl cobinamide phosphate + ADP + H+ + phosphate in the cytosol. adenosylcobinamide-phosphate synthase (EC 6.3.1.10), encoded by 454168.5.3355_33.peg.
- S-Adenosyl-L-methionine + Cobalt-precorrin-5b -> S-Adenosyl-L-homocysteine + cobalt-precorrin 6 in the cytosol. Precorrin-5 C1-methyltransferase, step 2, encoded by 454168.5.3357_13.peg.
- 2 S-Adenosyl-L-methionine + Coproporphyrinogen III -> 2 CO2 + 2 5-Deoxyadenosine + 2 L-methionine + Protoporphyrinogen IX in the cytosol. Oxygen Independent coproporphyrinogen-III oxidase (EC 1.3.99.22), encoded by SNSL317_RS27050.
- 3 Fumarate + Protoporphyrinogen IX -> Protoporphyrin + 3 Succinate in the cytosol. protoporphyrinogen oxidase (anaerobic) (EC 1.3.3.4), encoded by SNSL317_RS07460.
- ATP + L-threonine -> ADP + H+ + L-Threonine O-3-phosphate in the cytosol. L threonine kinase (EC 2.7.1.177), no gene assigned.
- H+ + L-Threonine O-3-phosphate -> D-1-Aminopropan-2-ol O-phosphate + CO2 in the cytosol. threonine-phosphate decarboxylase (EC 4.1.1.81), encoded by 454168.5.2929.peg.
- S-Adenosyl-L-methionine + Precorrin 3B -> S-Adenosyl-L-homocysteine + 3 H+ + Precorrin 4 in the cytosol. precorrin-3B C17-methyltransferase (EC 2.1.1.131), encoded by 454168.5.3361_9.peg or 454168.5.3362_9_24.peg.
- S-Adenosyl-L-methionine + Precorrin 4 -> S-Adenosyl-L-homocysteine + H+ + Precorrin 5 in the cytosol. precorrin-4 C11-methyltransferase (EC 2.1.1.133), encoded by 454168.5.3360.peg.
- H+ + NADPH + Precorrin 6A -> NADP+ + Precorrin 6B in the cytosol. precorrin-6A reductase (EC 1.3.1.54), encoded by 454168.5.3363_15.peg.
- 2 S-Adenosyl-L-methionine + Precorrin 6B -> 2 S-Adenosyl-L-homocysteine + CO2 + 2 H+ + Precorrin 8 in the cytosol. precorrin-6Y C5,15-methyltransferase (decarboxylating) (EC 2.1.1.132), encoded by 454168.5.3359_17.peg.
- H+ + Precorrin 8 -> Hydrogenobyrinate in the cytosol. precorrin-8X methylmutase (EC 5.4.1.2), encoded by 454168.5.3356_24.peg or 454168.5.3362_9_24.peg.
- 2 ATP + 2 L-glutamine + H2O + Hydrogenobyrinate -> 2 ADP + 2 L-glutamate + H+ + Hydrogenobyrinate a,c diamide + Diphosphate in the cytosol. Hydrogenobyrinate  <=> Hydrogenobyrinate a,c diamide (EC 6.3.5.9, 6.3.5.11), encoded by 454168.5.3354_27.peg.
- N1-(5-Phospho-alpha-D-ribosyl)-5,6-dimethylbenzimidazole + H2O -> phosphate + N1-(alpha-D-ribosyl)-5,6-dimethylbenzimidazole in the cytosol. alpha-ribazole 5-phosphate phosphatase (EC 3.1.3.-), encoded by SNSL317_RS21295.